L-arginine biosynthesis II (acetyl cycle) in Coprococcus comes ATCC 27758
Subsystem of Generated by homology with MetaCyc database (JunGeng/Microbiota-D3), a genome-scale metabolic model of Coprococcus comes ATCC 27758. It holds 5 reactions and 7 genes.

1. acetylornithine aminotransferase;acetylornithine transaminase;N-acetylornithine aminotransferase, EC 2.6.1.11
   2-oxoglutarate + N-acetyl-L-ornithine <=> N-acetyl-L-glutamate 5-semialdehyde + L-glutamate  (system)
   Genes: NQ556_RS10755

2. carbamoyl phosphate synthase;carbamoyl-phosphate synthetase;carbamoyl phosphate synthetase;glutamine-dependent carbamoyl-phosphate synthase;carbamoyl-phosphate synthase (glutamine-hydrolysing), EC 6.3.5.5
   2 ATP + L-glutamine + hydrogencarbonate + H2O => 2 ADP + carbamoyl phosphate + L-glutamate + 2 H+ + phosphate  (system)
   Genes: NQ556_RS09355 or carB or pyrB

3. L-ornithine carbamoyltransferase;ornithine carbamoyltransferase, catabolic, EC 2.1.3.3
   carbamoyl phosphate + L-ornithine <=> L-citrulline + H+ + phosphate  (system)
   Genes: argF

4. arginosuccinate synthetase;argininosuccinate synthase, EC 6.3.4.5
   ATP + L-aspartate + L-citrulline => AMP + L-arginino-succinate + diphosphate + H+  (system)
   Genes: NQ556_RS10800

5. argininosuccinate lyase;argininosuccinase, EC 4.3.2.1
   L-arginino-succinate <=> L-arginine + fumarate  (system)
   Genes: argH

Genes: NQ556_RS10800, argH, NQ556_RS10755, NQ556_RS09355, carB, pyrB, argF